D-Glutamine and D-glutamate metabolism in an organism or community that the file does not name
Subsystem of acAMD-2 (celawson87/reverseEcology), a genome-scale metabolic model of an organism or community that the file does not name. It holds 3 reactions and 3 genes.
The model file names no subsystems; reactions are grouped by the subsystem or pathway that their identifiers have in BiGG, VMH, KEGG or MetaCyc, so a group may be only a fragment of its pathway.

- L-Glutamate ⇌ D-Glutamate in the cytosol. L-Glutamate racemase (EC 5.1.1.3), encoded by acAMD-2_CDS_268.
- ATP + D-Glutamate + UDP-N-acetylmuramoyl-L-alanine → ADP + Phosphate + H+ + UDP-N-acetylmuramoyl-L-alanyl-D-glutamate in the cytosol. UDP-N-acetylmuramoyl-L-alanine:D-glutamate ligase(ADP-forming) (EC 6.3.2.9), encoded by acAMD-2_CDS_141.
- ATP + L-Alanine + UDP-MurNAc → ADP + Phosphate + H+ + UDP-N-acetylmuramoyl-L-alanine in the cytosol. UDP-N-acetylmuramate:L-alanine ligase (ADP-forming) (EC 6.3.2.8), encoded by acAMD-2_CDS_138.

Genes: acAMD-2_CDS_268, acAMD-2_CDS_138, acAMD-2_CDS_141